Reactions with no subsystem in Anaerotruncus sp. G3(2012) (part 10 of 11)
Subsystem of communityA_1235835_3_modelXA_742823_3_model (LuisSoares/MMinte), a genome-scale metabolic model of Anaerotruncus sp. G3(2012). It holds 1902 reactions and 1292 genes.

- 2 5 Diamino 6 5 triphosphoryl 3 4 trihydroxy 2 oxopentyl amino 4 oxopyrimidine => H2O + 7 8 Dihydroneopterin 3 triphosphate in the cytosol_0. 2 Amino 4 hydroxy 6 erythro 1 2 3 trihydroxypropyl dihydropteridine triphosphate hydrolase, encoded by (fig|742823.3.peg.728) or ((fig|742823.3.peg.2201) or (fig|742823.3.peg.2203) or (fig|742823.3.peg.2202)).
- 3 H2O + 7 8 Dihydroneopterin 3 triphosphate => 3 Phosphate + 3 H + Dihydroneopterin in the cytosol_0. 2 Amino 4 hydroxy 6 erythro 1 2 3 trihydroxypropyl dihydropteridine triphosphate phosphohydrolase alkaline optimum, encoded by fig|742823.3.peg.245.
- 4 1 D Ribitylamino 5 aminouracil + 3 4 dihydroxy 2 butanone4 phosphate <=> 2 H2O + Phosphate + H + 6 7 Dimethyl 8 1 D ribityllumazine in the cytosol_0. 5 amino 6 D ribitylaminouracil butanedionetransferase, encoded by (fig|742823.3.peg.1639) or RefSeq.742823.3.ADMG01000037.CDS.16339.16842.fwd.
- H + 2 6 7 Dimethyl 8 1 D ribityllumazine => Riboflavin + 4 1 D Ribitylamino 5 aminouracil in the cytosol_0. 6 7 Dimethyl 8 1 D ribityllumazine 6 7 dimethyl 8 1 D ribityllumazine 2 3 butanediyltransferase, encoded by fig|742823.3.peg.1638.
- NADH + 2 H + Riboflavin <=> NAD + Reduced riboflavin in the cytosol_0. reduced riboflavin NAD oxidoreductase, encoded by fig|742823.3.peg.1790.
- ATP + Riboflavin <=> ADP + FMN + H in the cytosol_0. ATP riboflavin 5 phosphotransferase, encoded by (fig|742823.3.peg.1480) and (fig|742823.3.peg.1480).
- ATP + FMN => PPi + FAD in the cytosol_0. ATP FMN adenylyltransferase, encoded by (fig|742823.3.peg.1480) and (fig|742823.3.peg.1480).
- ATP + D Ribulose <=> ADP + H + D Ribulose5 phosphate in the cytosol_0. ATP D ribulose 5 phosphotransferase, encoded by (fig|742823.3.peg.1740) or RefSeq.742823.3.ADMG01000037.CDS.126100.126939.rev.
- D Ribulose5 phosphate => D Arabinose5 phosphate in the cytosol_0. D arabinose 5 phosphate aldose ketose isomerase, encoded by unknown gene.
- Uracil + ribose 5 phosphate => H2O + Pseudouridine 5 phosphate in the cytosol_0. uracil hydro lyase adding D ribose 5 phosphatepseudouridine 5 phosphate forming, encoded by (((fig|742823.3.peg.116) or RefSeq.742823.3.ADMG01000006.CDS.9810.10616.rev) and ((fig|742823.3.peg.1456) or RefSeq.742823.3.ADMG01000035.CDS.14973.15866.fwd)) or unknown genes and (fig|742823.3.peg.640) and (fig|742823.3.peg.121) and (fig|742823.3.peg.1451) and (fig|742823.3.peg.1546)).
- ATP + D Ribose <=> ADP + H + ribose 5 phosphate in the cytosol_0. ATP D ribose 5 phosphotransferase, encoded by (fig|742823.3.peg.1179) or RefSeq.742823.3.ADMG01000031.CDS.52489.53490.fwd.
- ATP + ribose 5 phosphate <=> AMP + H + PRPP in the cytosol_0. ATP D ribose 5 phosphate diphosphotransferase, encoded by (fig|742823.3.peg.563) or RefSeq.742823.3.ADMG01000017.CDS.33852.34811.fwd.
- PRPP + Orotate => PPi + H + Orotidylic acid in the cytosol_0. Orotidine 5 phosphate diphosphate phospho alpha D ribosyl transferase, encoded by ((fig|742823.3.peg.642) or RefSeq.742823.3.ADMG01000028.CDS.14403.15077.fwd or RefSeq.742823.3.ADMG01000017.CDS.118057.118791.fwd or (fig|742823.3.peg.1029)) or ((fig|742823.3.peg.2180) or RefSeq.742823.3.ADMG01000006.CDS.3880.5382.rev or (fig|742823.3.peg.111)).
- H + Orotidylic acid => CO2 + UMP in the cytosol_0. orotidine 5 phosphate carboxy lyase UMP forming, encoded by (fig|742823.3.peg.1646) or RefSeq.742823.3.ADMG01000037.CDS.22289.23101.rev.
- Uracil + PRPP => PPi + H + UMP in the cytosol_0. UMP diphosphate phospho alpha D ribosyltransferase, encoded by ((fig|742823.3.peg.407) or RefSeq.742823.3.ADMG01000015.CDS.2727.3374.fwd) and unknown gene.
- Anthranilate + PRPP => PPi + H + N 5 phosphoribosyl anthranilate in the cytosol_0. N 5 Phospho D ribosylanthranilate pyrophosphate phosphoribosyl transferase, encoded by fig|742823.3.peg.961.
- N 5 phosphoribosyl anthranilate <=> 1 2 carboxyphenylamino 1 deoxyribulose 5 phosphate in the cytosol_0. N 5 Phospho beta D ribosylanthranilate ketol isomerase, encoded by fig|742823.3.peg.962.
- PRPP + 5 FU <=> PPi + 5 Fluorouridine monophosphate in the cytosol_0. 5 fluorouridine monophosphate diphosphate phospho alpha D ribosyl transferase, encoded by (fig|742823.3.peg.2180) or RefSeq.742823.3.ADMG01000006.CDS.3880.5382.rev or (fig|742823.3.peg.111).
- H2O + NAD + D Erythrose4 phosphate => NADH + 2 H + 4 Phosphoerythronate in the cytosol_0. D erythrose 4 phosphate NAD oxidoreductase, encoded by fig|742823.3.peg.1714.
- L Serine + indol => H2O + L Tryptophan in the cytosol_0. L serine hydro lyase adding indole L tryptophan forming, encoded by ((fig|742823.3.peg.964) and ((fig|742823.3.peg.963) or RefSeq.742823.3.ADMG01000027.CDS.6035.7270.fwd)) or (fig|742823.3.peg.773).
- ATP + 1 2 Diacyl sn glycerol dioctadecanoyl <=> ADP + 1 2 dioctadecanoyl sn glycerol 3 phosphate in the cytosol_0. diacylglycerol kinase n C18 0, encoded by fig|742823.3.peg.2318.
- CMP KDO + Lipid IVA <=> CMP + H + KDO lipid IVA in the cytosol_0. CMP 3 deoxy D manno oct 2 ulosonate lipid IVA 3 deoxy D manno oct 2 ulosonate transferase, encoded by fig|742823.3.peg.511.
- 2 Phospho D glycerate <=> H2O + Phosphoenolpyruvate in the cytosol_0. 2 phospho D glycerate hydro lyase phosphoenolpyruvate forming, encoded by (fig|742823.3.peg.1533) or RefSeq.742823.3.ADMG01000035.CDS.107101.108390.fwd.
- UDP N acetylglucosamine + Phosphoenolpyruvate <=> Phosphate + UDP N acetylglucosamine enolpyruvate in the cytosol_0. Phosphoenolpyruvate UDP N acetyl D glucosamine 1 carboxyvinyl transferase, encoded by (fig|742823.3.peg.788) or RefSeq.742823.3.ADMG01000019.CDS.27738.28991.fwd.
- NADP + UDP MurNAc <=> NADPH + H + UDP N acetylglucosamine enolpyruvate in the cytosol_0. UDP N acetylmuramate NADP oxidoreductase, encoded by (fig|742823.3.peg.1601) or RefSeq.742823.3.ADMG01000035.CDS.192875.193906.fwd.
- Phosphoenolpyruvate + 3 phosphoshikimate <=> Phosphate + 5 O 1 Carboxyvinyl 3 phosphoshikimate in the cytosol_0. Phosphoenolpyruvate 3 phosphoshikimate 5 O 1 carboxyvinyl transferase, encoded by fig|742823.3.peg.1864.
- ITP + Cytidine <=> CMP + H + IDP in the cytosol_0. ITP cytidine 5 phosphotransferase, encoded by RefSeq.742823.3.ADMG01000058.CDS.42662.43333.fwd or (fig|742823.3.peg.2331).
- ATP + IDP <=> ADP + ITP in the cytosol_0. ATP IDP phosphotransferase, encoded by RefSeq.742823.3.ADMG01000010.CDS.12457.12882.fwd or (fig|742823.3.peg.330).
- NADP + H + Reducedferredoxin <=> NADPH + Oxidizedferredoxin in the cytosol_0. Ferredoxin NADP oxidoreductase, encoded by fig|742823.3.peg.1586.
- NADH + 2 H + beta Alanine <=> H2O + NAD + 3 Aminopropanal in the cytosol_0. 3 aminopropanal NAD oxidoreductase, encoded by fig|742823.3.peg.1308.
- ATP + Adenosine <=> ADP + AMP + H in the cytosol_0. ATP adenosine 5 phosphotransferase, encoded by (fig|742823.3.peg.1678) or RefSeq.742823.3.ADMG01000037.CDS.61319.61921.rev.
- 2 S Adenosyl L methionine + UroporphyrinogenIII => 2 S Adenosyl homocysteine + H + Precorrin 2 in the cytosol_0. S adenosyl L methionine uroporphyrin III C methyltransferase, encoded by unknown gene.
- NAD + Precorrin 2 => NADH + 2 H + Sirohydrochlorin in the cytosol_0. S Adenosyl L methionine uroporphyrin III C methyltransferase, encoded by unknown gene.
- Sirohydrochlorin + Fe2 => 2 H + Siroheme in the cytosol_0. S Adenosyl L methionine uroporphyrin III C methyltransferase, encoded by unknown gene.
- ATP + N Acetyl L glutamate <=> ADP + n acetylglutamyl phosphate in the cytosol_0. ATP N acetyl L glutamate 5 phosphotransferase, encoded by (RefSeq.742823.3.ADMG01000035.CDS.170939.171820.rev or (fig|742823.3.peg.1580)) or (RefSeq.742823.3.ADMG01000035.CDS.170939.171820.rev or (fig|742823.3.peg.1580)).
- NADPH + H + n acetylglutamyl phosphate => NADP + Phosphate + 2 Acetamido 5 oxopentanoate in the cytosol_0. N acetyl L glutamate 5 semialdehyde NADP 5 oxidoreductase phosphrylating, encoded by RefSeq.742823.3.ADMG01000035.CDS.173136.174080.rev or (fig|742823.3.peg.1582).
- D erythro imidazol glycerol phosphate => H2O + imidazole acetol phosphate in the cytosol_0. D erythro 1 Imidazol 4 ylglycerol 3 phosphate hydro lyase, encoded by fig|742823.3.peg.1053.
- H2O + alpha Ribazole 5 phosphate => Phosphate + alpha Ribazole in the cytosol_0. R04594, encoded by unknown gene.
- alpha Ribazole + Adenosylcobinamide GDP => H + GMP + Calomide in the cytosol_0. R05223, encoded by unknown gene.
- ATP + H + Cobinamide => Triphosphate + Adenosyl cobinamide in the cytosol_0. ATP cobinamide Cobeta adenosyltransferase, encoded by unknown gene.
- H2O + Trimetaphosphate <=> Triphosphate in the cytosol_0. Trimetaphosphate hydrolase, encoded by RefSeq_._742823_._3_._ADMG01000023_._CDS_._22305_._22730_._fwd.
- AMP + Triphosphate <=> ADP + PPi in the cytosol_0. adenylate kinase Inorganic triphosphate, encoded by RefSeq.742823.3.ADMG01000035.CDS.24003.24656.rev or (fig|742823.3.peg.1464).
- ATP + Adenosyl cobinamide => ADP + H + Adenosyl cobinamide phosphate in the cytosol_0. R05221, encoded by unknown gene.
- GTP + Adenosyl cobinamide phosphate => PPi + H + Adenosylcobinamide GDP in the cytosol_0. R05222, encoded by unknown gene.
- 2 H + Phosphopantetheine + apo ACP => H2O + ACP in the cytosol_0. Acyl carrier protein 4 pantetheine phosphohydrolase, encoded by unknown gene.
- Acetyl CoA + L Homoserine <=> CoA + O Acetyl L homoserine in the cytosol_0. Acetyl CoA L homoserine O acetyltransferase, encoded by fig|742823.3.peg.1581.
- UDP 3 O beta hydroxymyristoyl D glucosamine + HMA => UDP 2 3 bis3 hydroxytetradecanoylglucosamine + ACP in the cytosol_0. 3R 3 hydroxymyristoyl acyl carrier protein UDP 3 O 3R 3 hydroxymyristoyl alpha D glucosamine N acetyltransferase, encoded by (fig|742823.3.peg.1090) or RefSeq.742823.3.ADMG01000029.CDS.26306.27403.rev.
- UDP 2 3 bis3 hydroxytetradecanoylglucosamine + Lipid X <=> UDP + Lipid A disaccharide in the cytosol_0. UDP 2 3 bis3 hydroxytetradecanoylglucosamine 2 3 bis 3 hydroxytetradecanoyl alpha D glucosaminyl 1 phosphate 2 3 bis3 hydroxytetradecanoyl glucosaminyltransferase, encoded by RefSeq.742823.3.ADMG01000029.CDS.21100.22275.rev or (fig|742823.3.peg.1086).
- ATP + Lipid A disaccharide <=> ADP + H + Lipid IVA in the cytosol_0. ATP 2 3 2 3 tetrakis3 hydroxytetradecanoyl D glucosaminyl beta D 1 6 glucosaminyl alpha phosphate 4 O phosphotransferase, encoded by (fig|742823.3.peg.1467) or RefSeq.742823.3.ADMG01000035.CDS.25928.26962.rev.
- H2O + UDP 2 3 bis3 hydroxytetradecanoylglucosamine => 2 H + UMP + Lipid X in the cytosol_0. UDP 2 3 bis3R 3 hydroxymyristoyl alpha D glucosamine 2 3 bis3R 3 hydroxymyristoyl beta D glucosaminyl 1 phosphate phosphohydrolase, encoded by (fig|742823.3.peg.1996) or (fig|742823.3.peg.1882).
- LL 2 6 Diaminopimelate <=> meso 2 6 Diaminopimelate in the cytosol_0. LL 2 6 Diaminoheptanedioate 2 epimerase, encoded by (fig|742823.3.peg.593) or RefSeq.742823.3.ADMG01000017.CDS.63364.64239.rev.
- L Serine => NH3 + Pyruvate in the cytosol_0. L serine ammonia lyase, encoded by (fig|742823.3.peg.1758) and (fig|742823.3.peg.1758).
- L Serine + Indoleglycerol phosphate => H2O + L Tryptophan + Glyceraldehyde3 phosphate in the cytosol_0. L serine hydro lyase adding 1 C indol 3 ylglycerol 3 phosphate L tryptophan and glyceraldehyde 3 phosphate forming, encoded by ((fig|742823.3.peg.964) and ((fig|742823.3.peg.963) or RefSeq.742823.3.ADMG01000027.CDS.6035.7270.fwd)) or (fig|742823.3.peg.773).
- L Phenylalanine <=> NH3 + E Cinnamate in the cytosol_0. L phenylalanine ammonia lyase trans cinnamate forming, encoded by fig|742823.3.peg.854.
- H2O + Amide <=> NH3 + Carboxylic acid in the cytosol_0. R06134, encoded by (fig|742823.3.peg.2277) or (fig|742823.3.peg.124).
- ATP + CMP + H <=> ADP + CDP in the cytosol_0. ATP CMP phosphotransferase, encoded by RefSeq.742823.3.ADMG01000058.CDS.42662.43333.fwd or (fig|742823.3.peg.2331).
- ATP + CoA + fa6 => PPi + AMP + fa6coa in the cytosol_0. FACOAL160ISO, encoded by (fig|742823.3.peg.66) or (fig|742823.3.peg.65) or (fig|742823.3.peg.452) or (fig|742823.3.peg.609) or (fig|742823.3.peg.2254).
- UDP apiose + Cosmetin <=> UDP + Apiin in the cytosol_0. UDP apiose apigenin 7 O beta D glucoside 2 O beta D apiofuranosyltransferase, encoded by fig|742823.3.peg.1731.
- H2O + 2 H + 3 Ureidopropanoate => CO2 + NH3 + beta Alanine in the cytosol_0. N Carbamoyl beta alanine amidohydrolase, encoded by (fig|742823.3.peg.414) or (fig|742823.3.peg.2170).
- H2O + NAD + trans 2 Methyl 5 isopropylhexa 2 5 dienal <=> NADH + 2 H + trans 2 Methyl 5 isopropylhexa 2 5 dienoic acid in the cytosol_0. trans 2 Methyl 5 isopropylhexa 2 5 dienal dehydrogenase, encoded by RefSeq.742823.3.ADMG01000041.CDS.44668.45687.fwd or (fig|742823.3.peg.1907).
- => DNA replication in the cytosol_0. DNA replication, encoded by (fig|742823.3.peg.2328) and (fig|742823.3.peg.666) and (RefSeq.742823.3.ADMG01000035.CDS.52422.54710.fwd or (fig|742823.3.peg.1491)) and unknown genes and (fig|742823.3.peg.1521) and (fig|742823.3.peg.1766) and (fig|742823.3.peg.1612) and ((fig|742823.3.peg.908) or (fig|742823.3.peg.241) or (fig|742823.3.peg.528)) and (RefSeq.742823.3.ADMG01000035.CDS.7157.7711.fwd or (fig|742823.3.peg.1450)) and unknown gene and (fig|742823.3.peg.1895) and (fig|742823.3.peg.487) and (fig|742823.3.peg.1576) and unknown gene and ((fig|742823.3.peg.668) or RefSeq.742823.3.ADMG01000017.CDS.144298.145659.rev) and (fig|742823.3.peg.2345) and ((fig|742823.3.peg.1524) or (fig|742823.3.peg.830)) and (fig|742823.3.peg.667) and (fig|742823.3.peg.693) and (fig|742823.3.peg.1420) and unknown gene and (fig|742823.3.peg.1577).
- ATP + Guanidinoethyl methyl phosphate <=> ADP + H + N Phosphoguanidinoethyl methyl phosphate in the cytosol_0. ATP guanidinoethyyl methyl phosphate phosphotransferase, encoded by fig|742823.3.peg.1037.
- H2O + dCMP => Phosphate + Deoxycytidine in the cytosol_0. 2 Deoxycytidine 5 monophosphate phosphohydrolase, encoded by fig|742823.3.peg.665.
- H2O + H + Deoxycytidine => NH3 + Deoxyuridine in the cytosol_0. Deoxycytidine aminohydrolase, encoded by fig|742823.3.peg.1790.
- 4 H + UroporphyrinogenI <=> 4 CO2 + CoproporphyrinogenI in the cytosol_0. Uroporphyrinogen I carboxy lyase, encoded by fig|742823.3.peg.692.
- H2O + Deoxylimonate <=> H + Deoxylimononic acid D ring lactone in the cytosol_0. Deoxylimonate A ring lactonohydrolase, encoded by fig|742823.3.peg.1041.
- FADH2 + Ubiquinone 8 => FAD + H + Ubiquinol 8 in the cytosol_0. succinate dehyrdogenase, encoded by (fig|742823.3.peg.292) and ((fig|742823.3.peg.2153) or (fig|742823.3.peg.293)).
- CMP N acetylneuraminate + GT1a <=> CMP + H + GQ1 in the cytosol_0. R05113, encoded by (fig|742823.3.peg.1598) or (fig|742823.3.peg.1679).
- 2 3 Dihydroxy isovalerate => H2O + 3 Methyl 2 oxobutanoate in the cytosol_0. 2 3 Dihydroxy 3 methylbutanoate hydro lyase, encoded by (fig|742823.3.peg.828) or RefSeq.742823.3.ADMG01000020.CDS.19926.21584.rev.
- H2O + H + Creatinine <=> NH3 + N Methylhydantoin in the cytosol_0. Creatinine iminohydrolase, encoded by fig|742823.3.peg.2042.
- ATP + Nucleoside phosphate <=> ADP + NDP in the cytosol_0. ATP nucleoside phosphate phosphotransferase, encoded by (fig|742823.3.peg.1778) or RefSeq.742823.3.ADMG01000037.CDS.172444.173091.rev.
- H2O + PPi => 2 Phosphate + H in the cytosol_0. diphosphate phosphohydrolase, encoded by fig|742823.3.peg.1401.
- ATP + 1 2 Diacyl sn glycerol ditetradec 7 enoyl <=> ADP + 1 2 ditetradec 7 enoyl sn glycerol 3 phosphate in the cytosol_0. diacylglycerol kinase n C14 1, encoded by fig|742823.3.peg.2318.
- H2O + H + Cytosine => NH3 + Uracil in the cytosol_0. Cytosine aminohydrolase, encoded by fig|742823.3.peg.1028.
- ATP + H + Isobutyrate <=> ADP + 2 Methylpropionyl phosphate in the cytosol_0. ATP branched chain fatty acid 1 phosphotransferase, encoded by RefSeq_._742823_._3_._ADMG01000041_._CDS_._43303_._44652_._fwd.
- H2O + NAD + Sinapaldehyde <=> NADH + 2 H + Sinapate in the cytosol_0. sinapoyl aldehyde NAD oxidoreductase, encoded by (fig|742823.3.peg.800) or RefSeq.742823.3.ADMG01000019.CDS.37376.38665.rev.
- H2O + NADP + Sinapaldehyde <=> NADPH + 2 H + Sinapate in the cytosol_0. sinapoyl aldehyde NADP oxidoreductase, encoded by (fig|742823.3.peg.800) or RefSeq.742823.3.ADMG01000019.CDS.37376.38665.rev.
- NADPH + H + 3 Oxostearoyl acp <=> NADP + 3 Hydroxystearoyl acp in the cytosol_0. R07763, encoded by RefSeq_._742823_._3_._ADMG01000008_._CDS_._17648_._18409_._rev.
- H2O + Nicotinate ribonucleotide => Phosphate + Nicotinate D ribonucleoside in the cytosol_0. Nicotinate D ribonucleotide phosphohydrolase, encoded by fig|742823.3.peg.665.
- H2O + Guanosine 3 5 bisdiphosphate => PPi + GDP in the cytosol_0. guanosine 3 5 bisdiphosphate 3 diphosphohydrolase, encoded by fig|742823.3.peg.1776.
- NH3 + 2 5 Dioxopentanoate => H2O + H + 1 Pyrroline 4 hydroxy 2 carboxylate in the cytosol_0. 1 Pyrroline 4 hydroxy 2 carboxylate aminohydrolase decyclizing, encoded by fig|742823.3.peg.1637.
- D Mucic acid => H2O + 5 Dehydro 4 deoxy D glucarate in the cytosol_0. galactarate hydro lyase 5 dehydro 4 deoxy D glucarate forming, encoded by (fig|742823.3.peg.1760) or RefSeq.742823.3.ADMG01000037.CDS.143143.144150.rev.
- H2O + Inositol 1 phosphate => Phosphate + L Inositol in the cytosol_0. 1D myo Inositol 1 phosphate phosphohydrolase, encoded by fig|742823.3.peg.1124.
- 1 4 Hydroxyphenyl 2 methylaminoethanol <=> Methanamine + 4 Hydroxyphenylacetaldehyde in the cytosol_0. 1 4 Hydroxyphenyl 2 methylaminoethanol hydro lyase, encoded by fig|742823.3.peg.2116.
- H2O + N Methylhexanamide <=> Methanamine + Hexanoate in the cytosol_0. N Methylhexanamide amidohydrolase, encoded by fig|742823.3.peg.1643.
- CMP N acetylneuraminate + GD1a <=> CMP + H + GT1b in the cytosol_0. R04661, encoded by (fig|742823.3.peg.1598) or (fig|742823.3.peg.1679).
- ATP + AMP + H <=> 2 ADP in the cytosol_0. ATP AMP phosphotransferase, encoded by (RefSeq.742823.3.ADMG01000035.CDS.24003.24656.rev or (fig|742823.3.peg.1464)) or RefSeq.742823.3.ADMG01000016.CDS.87219.88058.rev.
- DAHP => Phosphate + 5 Dehydroquinate in the cytosol_0. 2 Dehydro 3 deoxy D arabino heptonate 7 phosphate phosphate lyase cyclyzing, encoded by RefSeq_._742823_._3_._ADMG01000040_._CDS_._8693_._8980_._fwd.
- 5 Dehydroquinate => H2O + 3 Dehydroshikimate in the cytosol_0. 3 Dehydroquinate hydro lyase, encoded by (fig|742823.3.peg.2119) or (fig|742823.3.peg.1865).
- 4 Coumaroyl CoA + Pelargonin <=> CoA + Pelargonidin 3 O beta D glucoside 5 O 6 coumaroyl beta D glucoside in the cytosol_0. hydroxycinnamoyl CoA anthocyanidin 3 5 diglucoside 5 O glucoside 6 O hydroxycinnamoyltransferase, encoded by fig|742823.3.peg.699.
- NADH + 2 H + 2E Dodecenoyl acp => NAD + Dodecanoyl ACP in the cytosol_0. Dodecanoyl acyl carrier protein malonyl CoA C acyltransferasedecarboxylating oxoacyl and enoyl reducing, encoded by fig|742823.3.peg.1750.
- H2O + L histidinol phosphate => Phosphate + L Histidinol in the cytosol_0. L Histidinol phosphate phosphohydrolase, encoded by (fig|742823.3.peg.1053) or RefSeq.742823.3.ADMG01000028.CDS.35759.36832.rev.
- NAD + L Histidinol <=> NADH + H + L Histidinal in the cytosol_0. L Histidinol NAD oxidoreductase, encoded by ((fig|742823.3.peg.1055) or RefSeq.742823.3.ADMG01000028.CDS.37960.39276.rev) or ((fig|742823.3.peg.1055) or RefSeq.742823.3.ADMG01000028.CDS.37960.39276.rev).
- H2O + NAD + L Histidinal => NADH + 2 H + L Histidine in the cytosol_0. L histidinal NAD oxidoreductase, encoded by ((fig|742823.3.peg.1055) or RefSeq.742823.3.ADMG01000028.CDS.37960.39276.rev) or ((fig|742823.3.peg.1055) or RefSeq.742823.3.ADMG01000028.CDS.37960.39276.rev).
- H2O + Protein glutamine <=> NH3 + Protein glutamate in the cytosol_0. Protein glutamine amidohydrolase, encoded by fig|742823.3.peg.124.
- NAD + 4 Phosphonooxy threonine <=> NADH + H + 2 Amino 3 oxo 4 phosphonooxybutyrate in the cytosol_0. NAD dependent threonine 4 phosphate dehydrogenase, encoded by (RefSeq.742823.3.ADMG01000016.CDS.75191.76162.fwd or (fig|742823.3.peg.499)) or (RefSeq.742823.3.ADMG01000016.CDS.75191.76162.fwd or (fig|742823.3.peg.499)).
- H + 2 Amino 3 oxo 4 phosphonooxybutyrate => CO2 + 3 Amino 2 oxopropyl phosphate in the cytosol_0. R07406, encoded by RefSeq.742823.3.ADMG01000016.CDS.75191.76162.fwd or (fig|742823.3.peg.499).
- NAD + 4 Phosphonooxy threonine <=> NADH + CO2 + 3 Amino 2 oxopropyl phosphate in the cytosol_0. 4 phosphonooxythreonine NAD oxidoreductase, encoded by RefSeq.742823.3.ADMG01000016.CDS.75191.76162.fwd or (fig|742823.3.peg.499).
- H2O + NAD + Geranial <=> NADH + 2 H + Geranic acid in the cytosol_0. R08086, encoded by RefSeq.742823.3.ADMG01000041.CDS.44668.45687.fwd or (fig|742823.3.peg.1907).
- H2O + gly pro L => Glycine + L Proline in the cytosol_0. methionyl aminopeptidase, encoded by (fig|742823.3.peg.1118) or (fig|742823.3.peg.1773) or (fig|742823.3.peg.2295) or ((fig|742823.3.peg.1962) or (fig|742823.3.peg.1194) or (fig|742823.3.peg.1606)) or ((fig|742823.3.peg.1962) or (fig|742823.3.peg.1194) or (fig|742823.3.peg.1606)).
- H2O + NADP + gamma glutamyl gamma butyraldehyde => NADPH + 2 H + gamma Glutamyl GABA in the cytosol_0. R07418, encoded by RefSeq.742823.3.ADMG01000041.CDS.44668.45687.fwd or (fig|742823.3.peg.1907).
- H2O + dGMP => Phosphate + Deoxyguanosine in the cytosol_0. 2 Deoxyguanosine 5 monophosphate phosphohydrolase, encoded by fig|742823.3.peg.665.
- ATP + CoA + fa4 => PPi + AMP + fa4coa in the cytosol_0. FACOAL150anteiso, encoded by (fig|742823.3.peg.66) or (fig|742823.3.peg.65) or (fig|742823.3.peg.452) or (fig|742823.3.peg.609) or (fig|742823.3.peg.2254).
- 3 H2O + GTP => PPi + Formate + 3 H + 2 5 Diamino 6 5 phosphoribosylamino 4 pyrimidineone in the cytosol_0. GTP 7 8 8 9 dihydrolase diphosphate forming, encoded by fig|742823.3.peg.2042.
- H2O + H + 2 5 Diamino 6 5 phosphoribosylamino 4 pyrimidineone => NH3 + 5 Amino 6 5 phosphoribosylaminouracil in the cytosol_0. 2 5 Diamino 6 hydroxy 4 5 phosphoribosylamino pyrimidine 2 aminohydrolase, encoded by (fig|742823.3.peg.1637) and (fig|742823.3.peg.1637).
- NADP + 5 Amino 6 5 phosphoribitylaminouracil <=> NADPH + H + 5 Amino 6 5 phosphoribosylaminouracil in the cytosol_0. 5 amino 6 5 phosphoribitylaminouracil NADP 1 oxidoreductase, encoded by (fig|742823.3.peg.1637) or (fig|742823.3.peg.1637).
- ATP + 1 2 Diisopentadecanoyl sn glycerol <=> ADP + 1 2 diisopentadecanoyl sn glycerol 3 phosphate in the cytosol_0. isopentadecanoyl Diacylglycerol kinase, encoded by fig|742823.3.peg.2318.
- H2O + Glycerophosphocholine => H + Glycerol 3 phosphate + Choline in the cytosol_0. sn Glycero 3 phosphocholine glycerophosphohydrolase, encoded by fig|742823.3.peg.172.
- NADP + Choline <=> NADPH + H + Betaine aldehyde in the cytosol_0. R08558, encoded by fig|742823.3.peg.953.
- NAD + Choline <=> NADH + H + Betaine aldehyde in the cytosol_0. R08557, encoded by fig|742823.3.peg.953.
- H2O + H + Biuret <=> CO2 + NH3 + Urea in the cytosol_0. Biuret amidohydrolase, encoded by RefSeq.742823.3.ADMG01000017.CDS.100889.101401.fwd or RefSeq.742823.3.ADMG01000035.CDS.215322.215846.fwd or (fig|742823.3.peg.1616) or (fig|742823.3.peg.625).
- H2O + 4 Guanidinobutanoate <=> Urea + GABA in the cytosol_0. 4 Guanidinobutanoate amidinohydrolase, encoded by fig|742823.3.peg.1028.
- D Ribose <=> D Ribulose in the cytosol_0. D ribose aldose ketose isomerase, encoded by fig|742823.3.peg.962.
- S Hydroxydecanoyl CoA <=> H2O + 2E Decenoyl CoA in the cytosol_0. S Hydroxydecanoyl CoA hydro lyase, encoded by fig|742823.3.peg.546.
- ATP + 1 2 Diacyl sn glycerol dioctadec 11 enoyl <=> ADP + 1 2 dioctadec 11 enoyl sn glycerol 3 phosphate in the cytosol_0. diacylglycerol kinase n C18 1, encoded by fig|742823.3.peg.2318.
- ATP + 1 2 Diacyl sn glycerol dihexadecanoyl <=> ADP + 1 2 dihexadecanoyl sn glycerol 3 phosphate in the cytosol_0. diacylglycerol kinase n C16 0, encoded by fig|742823.3.peg.2318.
- S 3 Hydroxydodecanoyl CoA <=> H2O + 2E Dodecenoyl CoA in the cytosol_0. S 3 Hydroxydodecanoyl CoA hydro lyase, encoded by fig|742823.3.peg.546.
- 2 Sucrose <=> D Glucose + 1F beta D Fructosylsucrose in the cytosol_0. sucrose sucrose 1 beta D fructosyltransferase, encoded by RefSeq.742823.3.ADMG01000008.CDS.5641.6822.rev or (fig|742823.3.peg.267).
- D Glucose <=> D Fructose in the cytosol_0. D glucose aldose ketose isomerase, encoded by fig|742823.3.peg.513.
- Caffeoyl CoA + Cyanin <=> CoA + Cyanidin 3 glucoside 5 caffeoylglucoside in the cytosol_0. hydroxycinnamoyl CoA anthocyanidin 3 5 diglucoside 5 O glucoside 6 O hydroxycinnamoyltransferase, encoded by fig|742823.3.peg.699.
- NADH + H + 14 methyl trans pentadec 2 enoyl ACP => NAD + 14 methyl pentadecanoyl ACP in the cytosol_0. 14 methyl trans pentadec 2 enoyl ACP NAD oxidoreductase A specific, encoded by fig|742823.3.peg.1750.
- H2O + S Dihydroorotate <=> H + N Carbamoyl L aspartate in the cytosol_0. S dihydroorotate amidohydrolase, encoded by fig|742823.3.peg.19.
- NAD + L Malate <=> NADH + Oxaloacetate + H in the cytosol_0. S malate NAD oxidoreductase, encoded by (RefSeq.742823.3.ADMG01000029.CDS.3029.4018.rev or (fig|742823.3.peg.404) or (fig|742823.3.peg.1069)) or (RefSeq.742823.3.ADMG01000029.CDS.3029.4018.rev or (fig|742823.3.peg.404) or (fig|742823.3.peg.1069)).
- Oxaloacetate + GTP => CO2 + GDP + Phosphoenolpyruvate in the cytosol_0. GTP oxaloacetate carboxy lyase adding GTPphosphoenolpyruvate forming, encoded by fig|742823.3.peg.1476.
- H2O + Acetyl CoA + Oxaloacetate => CoA + H + Citrate in the cytosol_0. acetyl CoA oxaloacetate C acetyltransferase thioester hydrolysing, encoded by (fig|742823.3.peg.1152) or RefSeq.742823.3.ADMG01000031.CDS.21414.23000.fwd.
- Citrate <=> Isocitrate in the cytosol_0. citrate hydroxymutase, encoded by unknown genes and (RefSeq.742823.3.ADMG01000039.CDS.9715.12099.fwd or (fig|742823.3.peg.1835)).
- Isocitrate <=> H2O + cis Aconitate in the cytosol_0. isocitrate hydro lyase cis aconitate forming, encoded by unknown gene and (RefSeq.742823.3.ADMG01000039.CDS.9715.12099.fwd or (fig|742823.3.peg.1835)).
- Citrate <=> H2O + cis Aconitate in the cytosol_0. citrate hydro lyase cis aconitate forming, encoded by unknown gene and (RefSeq.742823.3.ADMG01000039.CDS.9715.12099.fwd or (fig|742823.3.peg.1835)).
- ATP + NH3 + Undecaprenyl diphospho N acetylmuramoyl N acetylglucosamine L alanyl D glutamyl L lysyl D alanyl D alanine => ADP + Phosphate + H + Undecaprenyl diphospho N acetylmuramoyl N acetylglucosamine L alanyl D glutaminyl L lysyl D alanyl D alanine in the cytosol_0. Undecaprenyl diphospho N acetylmuramoyl N acetylglucosamine, encoded by fig|742823.3.peg.1783.
- 2 5 Aminolevulinate => 2 H2O + H + Porphobilinogen in the cytosol_0. 5 aminolevulinate hydro lyase adding 5 aminolevulinate and cyclizing porphobilinogen forming, encoded by fig|742823.3.peg.773.
- H2O + 4 Porphobilinogen => 4 NH3 + Hydroxymethylbilane in the cytosol_0. porphobilinogen 4 2 carboxyethyl 3 carboxymethylpyrrol 2 ylmethyltransferase hydrolysing, encoded by (fig|742823.3.peg.2340) or RefSeq.742823.3.ADMG01000058.CDS.52523.53452.fwd.
- Hydroxymethylbilane <=> H2O + UroporphyrinogenIII in the cytosol_0. Hydroxymethylbilane hydro lyasecyclizing, encoded by fig|742823.3.peg.2341.
- Caffeoyl CoA + Delphin <=> CoA + Delphinidin 3 glucoside 5 caffoyl glucoside in the cytosol_0. hydroxycinnamoyl CoA anthocyanidin 3 5 diglucoside 5 O glucoside 6 O hydroxycinnamoyltransferase, encoded by fig|742823.3.peg.699.
- NADH + H + 10 methyl trans undec 2 enoyl ACP => NAD + 10 methyl undecanoyl ACP in the cytosol_0. 10 methyl trans undec 2 enoyl ACP NAD oxidoreductase A specific, encoded by fig|742823.3.peg.1750.
- NADH + H + 6 methyl trans hept 2 enoyl ACP => NAD + 6 methyl heptanoyl ACP in the cytosol_0. 6 methyl trans hept 2 enoyl ACP NAD oxidoreductase A specific, encoded by fig|742823.3.peg.1750.
- Tartrate => H2O + Oxaloacetate in the cytosol_0. R tartrate hydro lyase oxaloacetate forming, encoded by (fig|742823.3.peg.39) or (fig|742823.3.peg.40).
- L erythro 3 Methylmalyl CoA <=> H2O + Mesaconyl CoA in the cytosol_0. R05076, encoded by fig|742823.3.peg.546.
- H2O + R Mandelamide <=> NH3 + R Mandelate in the cytosol_0. mandelamide hydrolase, encoded by RefSeq_._742823_._3_._ADMG01000058_._CDS_._17378_._18010_._fwd.
- NAD + R Mandelate <=> NADH + H + Benzoylformate in the cytosol_0. R03790, encoded by RefSeq.742823.3.ADMG01000041.CDS.44668.45687.fwd or (fig|742823.3.peg.1907).
- S 3 Hydroxyhexadecanoyl CoA <=> H2O + 2E Hexadecenoyl CoA in the cytosol_0. S 3 Hydroxyhexadecanoyl CoA hydro lyase, encoded by fig|742823.3.peg.546.
- NAD + 5beta Cholestane 3alpha 7alpha 26 triol <=> NADH + H + 3alpha 7alpha Dihydroxy 5beta cholestan 26 al in the cytosol_0. R04805, encoded by fig|742823.3.peg.953.
- Xylose <=> D Lyxulose in the cytosol_0. D xylose aldose ketose isomerase, encoded by fig|742823.3.peg.513.
- H2O + NAD + 3 Methylsalicylaldehyde <=> NADH + 2 H + 3 Methylsalicylate in the cytosol_0. R06914, encoded by RefSeq.742823.3.ADMG01000041.CDS.44668.45687.fwd or (fig|742823.3.peg.1907).
- => RNA transcription in the cytosol_0. RNA transcription, encoded by unknown gene and ((fig|742823.3.peg.1496) or RefSeq.742823.3.ADMG01000035.CDS.57747.60188.fwd or (fig|742823.3.peg.1495)) and RefSeq.742823.3.ADMG01000017.CDS.146398.146862.fwd and unknown gene and (fig|742823.3.peg.770) and unknown genes and (fig|742823.3.peg.739) and unknown gene and ((fig|742823.3.peg.272) or RefSeq.742823.3.ADMG01000008.CDS.10582.11286.rev) and (fig|742823.3.peg.738) and (fig|742823.3.peg.1453).
- 2 O2 + H + Isocorypalmine <=> 2 H2O2 + Columbamine in the cytosol_0. S Tetrahydrocolumbamine oxigen oxidoreductase, encoded by fig|742823.3.peg.1800.
- NADH + 2 H + 2E Decenoyl acp => NAD + Decanoyl ACP in the cytosol_0. Decanoyl acyl carrier protein malonyl CoA C acyltransferasedecarboxylating oxoacyl and enoyl reducing, encoded by fig|742823.3.peg.1750.
- ATP + D Tagatose 6 phosphate <=> ADP + H + D Tagatose 1 6 biphosphate in the cytosol_0. ATP D tagatose 6 phosphate 1 phosphotransferase, encoded by RefSeq_._742823_._3_._ADMG01000017_._CDS_._32759_._33625_._fwd.
- ATP + GDP <=> ADP + GTP in the cytosol_0. ATP GDP phosphotransferase, encoded by RefSeq.742823.3.ADMG01000010.CDS.12457.12882.fwd or (fig|742823.3.peg.330).
- 3 Hydroxypropanoyl CoA <=> H2O + Acrylyl CoA in the cytosol_0. 3 Hydroxypropionyl CoA hydro lyase, encoded by fig|742823.3.peg.546.
- beta Alanyl CoA <=> NH3 + Acrylyl CoA in the cytosol_0. beta alanyl CoA ammonia lyase acryloyl CoA forming, encoded by (fig|742823.3.peg.816) or RefSeq.742823.3.ADMG01000020.CDS.4327.5751.fwd or RefSeq.742823.3.ADMG01000037.CDS.156279.157715.fwd or (fig|742823.3.peg.1767).
- NADP + CoA + 3 Oxopropanoate <=> NADPH + H + Malonyl CoA in the cytosol_0. 3 oxopropanoate NADP oxidoreductase CoA malonylating, encoded by RefSeq.742823.3.ADMG01000041.CDS.44668.45687.fwd or (fig|742823.3.peg.1907).
- ATP + Acetyl CoA + H2CO3 <=> ADP + Phosphate + H + Malonyl CoA in the cytosol_0. Acetyl CoA carbon dioxide ligase ADP forming, encoded by RefSeq_._742823_._3_._ADMG01000037_._CDS_._83237_._84595_._rev.
- 12 NADPH + Acetyl CoA + 17 H + 6 Malonyl CoA => 5 H2O + 12 NADP + 7 CoA + 6 CO2 + Myristic acid in the cytosol_0. b ketoacyl synthetase n C14 0, encoded by unknown gene.
- 15 NADPH + Acetyl CoA + 22 H + 8 Malonyl CoA => 7 H2O + 15 NADP + 9 CoA + 8 CO2 + octadecenoate in the cytosol_0. b ketoacyl synthetase n C18 1, encoded by unknown gene.
- H2O + AMP => Phosphate + Adenosine in the cytosol_0. Adenosine 5 monophosphate phosphohydrolase, encoded by fig|742823.3.peg.665.
- 2 H + Cobalt precorrin 8 <=> Cobyrinate in the cytosol_0. R05814, encoded by fig|742823.3.peg.514.
- Biotinyl 5 AMP + Apo carboxylase <=> AMP + H + Holo carboxylase in the cytosol_0. Biotinyl 5 AMP apo carboxylase ligase AMP forming, encoded by RefSeq_._742823_._3_._ADMG01000037_._CDS_._83237_._84595_._rev.
- ATP + H2CO3 + Holo carboxylase <=> ADP + Phosphate + H + Carboxybiotin carboxyl carrier protein in the cytosol_0. biotin carboxyl carrier protein carbon dioxide ligase ADP forming, encoded by (fig|742823.3.peg.1703) and (fig|742823.3.peg.1702) and unknown gene and (fig|742823.3.peg.658).
- Acetyl CoA + Carboxybiotin carboxyl carrier protein => Malonyl CoA + Holo carboxylase in the cytosol_0. Acetyl CoA carbon dioxide ligase ADP forming, encoded by (fig|742823.3.peg.115) and (fig|742823.3.peg.1877).
- H2O + 1 tetradec 7 enoyl sn glycerol 3 phosphate => 2 H + Glycerol 3 phosphate + tetradecenoate in the cytosol_0. Lysophospholipase L1 2 acylglycerophosphotidate n C14 1 periplasm, encoded by fig|742823.3.peg.1041.
- 2 H + 2 O2 => O2 + H2O2 in the cytosol_0. superoxide superoxide oxidoreductase, encoded by (fig|742823.3.peg.1470) or RefSeq.742823.3.ADMG01000035.CDS.29509.30090.fwd.
- 2 O2 + H + Tetrahydropalmatine <=> 2 H2O2 + Palmatine in the cytosol_0. tetrahydropalmatine oxygen oxidoreductase, encoded by fig|742823.3.peg.1800.
- H2O + GTP => Formate + H + 7 8 Dihydroneopterin 3 triphosphate in the cytosol_0. GTP 7 8 8 9 dihydrolase, encoded by (fig|742823.3.peg.728) or ((fig|742823.3.peg.2201) or (fig|742823.3.peg.2203) or (fig|742823.3.peg.2202)).
- 2 RSH + ROOH <=> H2O + Alcohol + R S S R in the cytosol_0. thiol containing reductant hydroperoxide oxidoreductase, encoded by RefSeq_._742823_._3_._ADMG01000017_._CDS_._40643_._41206_._fwd.
- ATP + Protein tyrosine <=> ADP + Protein tyrosine phosphate in the cytosol_0. ATP protein L tyrosine O phosphotransferase, encoded by fig|742823.3.peg.2120.
- H2O + NAD + Aminoacetaldehyde => NADH + Glycine + 2 H in the cytosol_0. aldehyde dehydrogenase aminoacetaldehyde NAD, encoded by fig|742823.3.peg.1308.
- H2O + NAD + 1 Hydroxy 2 naphthaldehyde <=> NADH + 2 H + 1 Hydroxy 2 naphthoate in the cytosol_0. R05649, encoded by RefSeq.742823.3.ADMG01000041.CDS.44668.45687.fwd or (fig|742823.3.peg.1907).
- 2 Oxo 6 aminocaproate => H2O + H + delta1 Piperideine 2 carboxylate in the cytosol_0. R04175, encoded by unknown gene.
- H2O + CMP => Phosphate + Cytidine in the cytosol_0. Cytidine 5 monophosphate phosphohydrolase, encoded by fig|742823.3.peg.665.
- H2O + H + Cytidine => NH3 + Uridine in the cytosol_0. Cytidine aminohydrolase, encoded by fig|742823.3.peg.1790.
- H2O + Ala Leu => L Alanine + L Leucine in the cytosol_0. RXN0 6979c, encoded by (fig|742823.3.peg.1118) or (fig|742823.3.peg.1773) or (fig|742823.3.peg.2295) or ((fig|742823.3.peg.1962) or (fig|742823.3.peg.1194) or (fig|742823.3.peg.1606)) or ((fig|742823.3.peg.1962) or (fig|742823.3.peg.1194) or (fig|742823.3.peg.1606)).
- ATP + L Homoserine <=> ADP + H + O Phospho L homoserine in the cytosol_0. ATP L homoserine O phosphotransferase, encoded by (fig|742823.3.peg.1902) or RefSeq.742823.3.ADMG01000041.CDS.39616.40500.rev.
- H2O + O Phospho L homoserine => Phosphate + L Threonine in the cytosol_0. O phospho L homoserine phosphate lyase adding waterL threonine forming, encoded by (fig|742823.3.peg.315) or (fig|742823.3.peg.1903) or (fig|742823.3.peg.1074) or RefSeq.742823.3.ADMG01000009.CDS.30325.31761.rev or RefSeq.742823.3.ADMG01000041.CDS.40516.41994.rev or RefSeq.742823.3.ADMG01000029.CDS.9405.10511.fwd.
- NAD + trans 3 Chloro 2 propene 1 ol <=> NADH + H + 3 Chloroallyl aldehyde in the cytosol_0. trans 3 Chloro 2 propene 1 ol NAD oxidoreductase, encoded by fig|742823.3.peg.953.
- L 2 Amino 6 oxopimelate => H2O + H + tetrahydrodipicolinate in the cytosol_0. R04336, encoded by unknown gene.
- H2O + Acetyl CoA + tetrahydrodipicolinate <=> CoA + L 2 Acetamido 6 oxopimelate in the cytosol_0. Acetyl CoA L 2 3 4 5 tetrahydrodipicolinate N2 acetyltransferase, encoded by RefSeq.742823.3.ADMG01000044.CDS.18698.19402.rev or (fig|742823.3.peg.2003).
- H + H2CO3 <=> H2O + CO2 in the cytosol_0. carbonate hydro lyase carbon dioxide forming, encoded by fig|742823.3.peg.79.
- H2O + FAD + CH33N <=> CH33NO + FADH2 in the cytosol_0. NADH trimethylamine N oxide oxidoreductase, encoded by (fig|742823.3.peg.1989) or (fig|742823.3.peg.1293).
- H2O + NAD + CH33N <=> NADH + 2 H + CH33NO in the cytosol_0. NADH trimethylamine N oxide oxidoreductase, encoded by (fig|742823.3.peg.1989) or (fig|742823.3.peg.1293).
- H2O + Inositol 3 phosphate => Phosphate + L Inositol in the cytosol_0. 1D myo Inositol 3 phosphate phosphohydrolase, encoded by fig|742823.3.peg.1124.
- D Galacturonate <=> D Tagaturonate in the cytosol_0. D Galacturonate aldose ketose isomerase, encoded by RefSeq_._742823_._3_._ADMG01000028_._CDS_._34420_._35157_._rev.
- NAD + Secondary alcohol <=> NADH + H + Ketone in the cytosol_0. Secondary, encoded by fig|742823.3.peg.953.
- ATP + CoA + fa12 => PPi + AMP + fa12coa in the cytosol_0. FACOAL170anteiso, encoded by (fig|742823.3.peg.66) or (fig|742823.3.peg.65) or (fig|742823.3.peg.452) or (fig|742823.3.peg.609) or (fig|742823.3.peg.2254).
- NAD + cis 3 Chloro 2 propene 1 ol <=> NADH + H + cis 3 Chloroallyl aldehyde in the cytosol_0. cis 3 chloro 2 propene 1 ol NAD oxidoreductase, encoded by fig|742823.3.peg.953.
- H2O + AppppA => 2 ADP in the cytosol_0. P1 P4 bis5 adenosyl tetraphosphate nucleotidebisphosphohydrolase, encoded by fig|742823.3.peg.520.
- NADH + 2 H + But 2 enoyl acyl carrier protein => NAD + Butyryl ACP in the cytosol_0. Butyryl acyl carrier protein malonyl CoA C acyltransferasedecarboxylating oxoacyl and enoyl reducing, encoded by fig|742823.3.peg.1750.
- PPi + Biotinyl 5 AMP => ATP + BIOT in the cytosol_0. biotin CoA ligase AMP forming, encoded by (fig|742823.3.peg.658) or RefSeq.742823.3.ADMG01000037.CDS.83237.84595.rev.